biotin biosynthesis from 8-amino-7-oxononanoate I in an organism or community that the file does not name
Subsystem of output_pathwaytools_UTI89 (PaulineGHG/aucomana), a genome-scale metabolic model of an organism or community that the file does not name. It holds 4 reactions and 4 genes.

1. adenosylmethionine-8-amino-7-oxononanoate aminotransferase
   S-adenosyl-L-methionine + (8S)-8-amino-7-oxononanoate <-> S-adenosyl-4-methylsulfanyl-2-oxobutanoate + (7R,8S)-diaminononanoate  (cytosol)
   Genes: UTI89_C0772

2. dethiobiotin synthetase
   (7R,8S)-diaminononanoate + CO2 + ATP -> dethiobiotin + phosphate + ADP + 3 H+  (cytosol)
   Genes: (UTI89_C1780) or (UTI89_C0776)

3. biotin synthase
   S-adenosyl-L-methionine + a sulfurated + dethiobiotin + 2 a reduced [2Fe-2S] ferredoxin + H+ -> an unsulfurated + 4,5-secobiotin + 5'-deoxyadenosine + L-methionine + 2 an oxidized [2Fe-2S] ferredoxin  (cytosol)
   Genes: UTI89_C0773

4. biotin synthase
   S-adenosyl-L-methionine + 4,5-secobiotin -> biotin + 5'-deoxyadenosine + L-methionine + H+  (cytosol)
   Genes: UTI89_C0773

Genes: UTI89_C0772, UTI89_C1780, UTI89_C0776, UTI89_C0773